Path2Models BMID000000141915: Tropane, piperidine and pyridine alkaloid biosynthesis
Organism: Lactobacillus plantarum (strain JDM1)
2 reactions and 3 genes.
The model assigns no subsystems; reactions are grouped by the KEGG pathway of their KEGG reaction, so a group may be only a fragment of its pathway. Arrows are two-way because the pipeline did not curate directions.

1. L-Phenylalanine:2-oxoglutarate aminotransferase (MNXR32168_i), EC 2.6.1.1, 2.6.1.24, 2.6.1.42, 2.6.1.5, 2.6.1.57, 2.6.1.58, 2.6.1.60, 2.6.1.7, 2.6.1.9
   2-oxoglutarate + L-phenylalanine ⇌ keto-phenylpyruvate + L-glutamate  (intracellular)
   Genes: JDM1_2052 or MetaCyc_GHFY_1103_MONOMER or MetaCyc_GHFY_1501_MONOMER

2. L-phenylalanine:pyruvate aminotransferase (MNXR8072_i), EC 2.6.1.58
   pyruvate + L-phenylalanine ⇌ keto-phenylpyruvate + L-alanine zwitterion  (intracellular)
   Genes: JDM1_2052

Genes: JDM1_2052, MetaCyc_GHFY_1103_MONOMER, MetaCyc_GHFY_1501_MONOMER